Path2Models BMID000000140239: Purine metabolism
Organism: Pseudomonas fluorescens (strain Pf-5 / ATCC BAA-477)
92 reactions and 79 genes.
The model assigns no subsystems; reactions are grouped by the KEGG pathway of their KEGG reaction, so a group may be only a fragment of its pathway. Arrows are two-way because the pipeline did not curate directions.

1. ATP:pyruvate 2-O-phosphotransferase, EC 2.7.1.40
   pyruvate + ATP <-> H(+) + ADP + phosphoenolpyruvate  (intracellular)
   Genes: PFL_1697 or PFL_4797 or PFL_4958 or PFL_1869

2. GTP:pyruvate 2-O-phosphotransferase, EC 2.7.1.40
   H(+) + pyruvate + GTP <-> H(+) + GDP(2-) + phosphoenolpyruvate  (intracellular)
   Genes: PFL_1697 or PFL_4797 or PFL_4958

3. 2'-Deoxyguanosine 5'-diphosphate:oxidized-thioredoxin 2'-oxidoreductase, EC 1.17.4.1
   thioredoxin + GDP(2-) <-> thioredoxin disulfide + H2O + dGDP  (intracellular)
   Genes: PFL_4476 or PFL_4524

4. ATP:dGMP phosphotransferase, EC 2.7.4.12, 2.7.4.8
   dGDP + ADP <-> ATP + dGMP(2-)  (intracellular)
   Genes: PFL_6061

5. 2'-Deoxyguanosine 5'-monophosphate phosphohydrolase, EC 3.1.3.2, 3.1.3.31, 3.1.3.5, 3.1.3.6, 3.6.1.11
   H2O + dGMP(2-) <-> 2'-deoxyguanosine + phosphate  (intracellular)
   Genes: PFL_0994 or PFL_1204 or PFL_4270

6. dGTP triphosphohydrolase, EC 3.1.5.1
   H2O + dGTP(3-) <-> H(+) + triphosphate(4-) + 2'-deoxyguanosine  (intracellular)
   Genes: PFL_4235

7. ATP:deoxyguanosine 5'-phosphotransferase, EC 2.7.1.113, 2.7.1.74
   H(+) + dGMP(2-) + ADP <-> ATP + 2'-deoxyguanosine  (intracellular)
   Genes: PFL_0994 or PFL_1204 or PFL_4270

8. 2'-Deoxyguanosine 5'-triphosphate diphosphohydrolase, EC 3.5.4.25, 3.6.1.-, 3.6.1.19, 3.6.1.23, 3.6.1.55, 3.6.1.56
   H2O + dGTP(3-) <-> H(+) + diphosphate(3-) + dGMP(2-)  (intracellular)
   Genes: PFL_5845

9. 5-phosphoribosylamine:diphosphate phospho-alpha-D-ribosyltransferase (glutamate-amidating), EC 2.4.2.14
   H2O + L-glutamine zwitterion + 5-phosphoribosyl diphosphate <-> diphosphate(3-) + 5-phosphonato-D-ribosylaminium(1-) + L-glutamate  (intracellular)
   Genes: PFL_2077

10. Xanthosine-5'-phosphate:L-glutamine amido-ligase (AMP-forming), EC 6.3.4.1, 6.3.5.2
   H2O + 5'-xanthylate(2-) + ATP + L-glutamine zwitterion <-> 2 H(+) + diphosphate(3-) + GMP(3-) + AMP + L-glutamate  (intracellular)
   Genes: PFL_4939

11. 5'-Phosphoribosylformylglycinamide:L-glutamine amido-ligase (ADP-forming), EC 6.3.5.3
   H2O + ATP + L-glutamine zwitterion + N(2)-formyl-N(1)-(5-phospho-D-ribosyl)glycinamide(2-) <-> H(+) + 2-(Formamido)-N1-(5-prime-phosphoribosyl)acetamidine + ADP + L-glutamate + phosphate  (intracellular)
   Genes: PFL_1076

12. 2-(Formamido)-N1-(5-phosphoribosyl)acetamidine cyclo-ligase (ADP-forming), EC 6.3.3.1
   H(+) + ATP + 2-(Formamido)-N1-(5-prime-phosphoribosyl)acetamidine <-> H(+) + 5-amino-1-(5-phosphonato-D-ribosyl)imidazol-3-ium + ADP + phosphate  (intracellular)
   Genes: PFL_4440

13. 5-amino-1-(5-phospho-D-ribosyl)imidazole:carbon-dioxide ligase (ADP-forming), EC 6.3.4.18
   2 H(+) + 5-carboxylatoamino-1-(5-O-phosphonato-D-ribosyl)imidazole(3-) + ADP + phosphate <-> ATP + 5-amino-1-(5-phosphonato-D-ribosyl)imidazol-3-ium + bicarbonate  (intracellular)
   Genes: PFL_6125

14. Xanthosine-5'-phosphate:ammonia ligase (AMP-forming), EC 6.3.4.1, 6.3.5.2
   2 H(+) + diphosphate(3-) + GMP(3-) + AMP <-> NH4(+) + 5'-xanthylate(2-) + ATP  (intracellular)
   Genes: PFL_4939

15. Ureidoglycine aminohydrolase, EC 3.5.3.-, 3.5.3.9
   H2O + (S)-2-ureidoglycine <-> NH4(+) + (-)-ureidoglycolate  (intracellular)
   Genes: PFL_3803

16. Deoxyadenosine aminohydrolase, EC 3.5.4.17, 3.5.4.4
   H(+) + H2O + 2'-deoxyadenosine <-> NH4(+) + 2'-deoxyinosine  (intracellular)
   Genes: PFL_0719

17. Adenosine aminohydrolase, EC 3.5.4.4
   H(+) + H2O + adenosine <-> NH4(+) + inosine  (intracellular)
   Genes: PFL_0719

18. Inosine 5'-monophosphate phosphohydrolase, EC 3.1.3.1, 3.1.3.31, 3.1.3.5
   inosine + phosphate <-> IMP(2-) + H2O  (intracellular)
   Genes: PFL_0994 or PFL_1204 or PFL_4270

19. IMP:L-aspartate ligase (GDP-forming), EC 6.3.4.4
   H(+) + IMP(2-) + L-aspartate(1-) + GTP <-> 2 H(+) + GDP(2-) + N(6)-(1,2-dicarboxylatoethyl)-AMP(4-) + phosphate  (intracellular)
   Genes: PFL_0571

20. N6-(1,2-dicarboxyethyl)AMP AMP-lyase (fumarate-forming), EC 4.3.2.2
   AMP + fumarate(2-) <-> N(6)-(1,2-dicarboxylatoethyl)-AMP(4-)  (intracellular)
   Genes: PFL_3893

21. ATP:GMP phosphotransferase, EC 2.7.4.8
   H(+) + GMP(3-) + ATP <-> GDP(2-) + ADP  (intracellular)
   Genes: PFL_6061

22. guanosine-3',5'-bis(diphosphate) 3'-diphosphohydrolase, EC 3.1.7.2
   H(+) + guanosine 3',5'-bis(diphosphate) + H2O <-> diphosphate(3-) + GDP(2-)  (intracellular)
   Genes: PFL_6063

23. polyribonucleotide:phosphate guanylyltransferase, EC 2.7.7.8
   A 3'-phosphopolynucleotide + phosphate <-> GDP(2-) + A 3'-phosphopolynucleotide  (intracellular)
   Genes: PFL_0848

24. polyribonucleotide:phosphate adenylyltransferase, EC 2.7.7.8
   A 3'-phosphopolynucleotide + phosphate <-> A 3'-phosphopolynucleotide + ADP  (intracellular)
   Genes: PFL_0848

25. ATP:polynucleotide adenylyltransferase, EC 2.7.7.19, 2.7.7.48, 2.7.7.6
   ATP + A 3'-phosphopolynucleotide <-> diphosphate(3-) + A 3'-phosphopolynucleotide  (intracellular)
   Genes: PFL_5558 or PFL_5588 or PFL_5589 or PFL_6062

26. GTP:RNA guanylyltransferase (DNA-directed), EC 2.7.7.48, 2.7.7.6
   A 3'-phosphopolynucleotide + GTP <-> diphosphate(3-) + A 3'-phosphopolynucleotide  (intracellular)
   Genes: PFL_5558 or PFL_5588 or PFL_5589 or PFL_6062

27. ATP diphosphate-lyase (cyclizing; 3',5'-cyclic-AMP-forming), EC 4.6.1.1
   ATP <-> diphosphate(3-) + 3',5'-cyclic AMP(1-)  (intracellular)
   Genes: PFL_6008

28. Deoxyadenosine 5'-triphosphate:DNA deoxynucleotidyltransferase (DNA-directed), EC 2.7.7.7
   diphosphate(3-) + DNA <-> dATP + DNA  (intracellular)
   Genes: PFL_0002 or PFL_0082 or PFL_1065 or PFL_1191 or PFL_1802 or PFL_1904 or PFL_3294 or PFL_5412 or PFL_5441 or PFL_5703

29. ATP:dADP phosphotransferase, EC 2.7.4.6
   ATP + dADP <-> dATP + ADP  (intracellular)
   Genes: PFL_4958 or PFL_1697 or PFL_4797

30. dATP:pyruvate 2-O-phosphotransferase, EC 2.7.1.40
   pyruvate + dATP <-> H(+) + dADP + phosphoenolpyruvate  (intracellular)
   Genes: PFL_1697 or PFL_4797 or PFL_4958

31. 2'-Deoxyadenosine 5'-diphosphate:oxidized-thioredoxin 2'-oxidoreductase, EC 1.17.4.1
   thioredoxin + ADP <-> thioredoxin disulfide + H2O + dADP  (intracellular)
   Genes: PFL_4476 or PFL_4524

32. ATP:dAMP phosphotransferase, EC 2.7.4.11, 2.7.4.3
   dADP + ADP <-> ATP + dAMP  (intracellular)
   Genes: PFL_1148

33. 2'-Deoxyadenosine 5'-monophosphate phosphohydrolase, EC 3.1.3.5
   H2O + dAMP <-> 2'-deoxyadenosine + phosphate  (intracellular)
   Genes: PFL_0994 or PFL_1204 or PFL_4270

34. ATP:deoxyadenosine 5'-phosphotransferase, EC 2.7.1.74, 2.7.1.76
   H(+) + dAMP + ADP <-> ATP + 2'-deoxyadenosine  (intracellular)
   Genes: PFL_0994 or PFL_1204 or PFL_4270

35. dGTP:pyruvate 2-O-phosphotransferase, EC 2.7.1.40
   pyruvate + dGTP(3-) <-> H(+) + dGDP + phosphoenolpyruvate  (intracellular)
   Genes: PFL_1697 or PFL_4797 or PFL_4958

36. ATP:dGDP phosphotransferase, EC 2.7.4.6
   H(+) + ATP + dGDP <-> dGTP(3-) + ADP  (intracellular)
   Genes: PFL_4958 or PFL_1697 or PFL_4797

37. Deoxyguanosine 5'-triphosphate:DNA deoxynucleotidyltransferase (DNA-directed), EC 2.7.7.7
   diphosphate(3-) + DNA <-> dGTP(3-) + DNA  (intracellular)
   Genes: PFL_0002 or PFL_0082 or PFL_1065 or PFL_1191 or PFL_1802 or PFL_1904 or PFL_3294 or PFL_5412 or PFL_5441 or PFL_5703

38. AMP:diphosphate phospho-D-ribosyltransferase, EC 2.4.2.7, 2.4.2.8
   adenine + 5-phosphoribosyl diphosphate <-> diphosphate(3-) + AMP  (intracellular)
   Genes: PFL_1909

39. IMP:diphosphate phospho-D-ribosyltransferase, EC 2.4.2.8
   hypoxanthine + 5-phosphoribosyl diphosphate <-> diphosphate(3-) + IMP(2-)  (intracellular)
   Genes: PFL_5138

40. IMP:NAD+ oxidoreductase, EC 1.1.1.205
   H(+) + NADH(2-) + 5'-xanthylate(2-) <-> IMP(2-) + H2O + NAD(+)  (intracellular)
   Genes: PFL_4940

41. Inosine 5'-triphosphate pyrophosphohydrolase, EC 3.6.1.-, 3.6.1.19, 3.6.1.8
   H2O + ITP(3-) <-> H(+) + diphosphate(3-) + IMP(2-)  (intracellular)
   Genes: PFL_4445 or PFL_5845

42. IMP 1,2-hydrolase (decyclizing), EC 2.1.2.3, 3.5.4.10
   IMP(2-) + H2O <-> 5-formamido-1-(5-phospho-D-ribosyl)imidazole-4-carboxamide(2-)  (intracellular)
   Genes: PFL_0666

43. 10-Formyltetrahydrofolate:5'-phosphoribosyl-5-amino-4-imidazolecarboxamide formyltransferase, EC 2.1.2.3
   10-formyltetrahydrofolate(2-) + 5-amino-1-(5-phospho-D-ribosyl)imidazole-4-carboxamide(2-) <-> 5-formamido-1-(5-phospho-D-ribosyl)imidazole-4-carboxamide(2-) + (6S)-5,6,7,8-tetrahydrofolate  (intracellular)
   Genes: PFL_0666 or PFL_1089 or PFL_4441

44. 5-formaminoimidazole-4-carboxamide-1-beta-D-ribofuranosyl 5'-monophosphate synthetase, EC 6.3.4.-
   ATP + 5-amino-1-(5-phospho-D-ribosyl)imidazole-4-carboxamide(2-) + formate <-> 5-formamido-1-(5-phospho-D-ribosyl)imidazole-4-carboxamide(2-) + ADP + phosphate  (intracellular)
   Genes: PFL_0666

45. 10-Formyltetrahydrofolate:5'-phosphoribosylglycinamide formyltransferase, EC 2.1.2.2
   H(+) + N(2)-formyl-N(1)-(5-phospho-D-ribosyl)glycinamide(2-) + (6S)-5,6,7,8-tetrahydrofolate <-> 10-formyltetrahydrofolate(2-) + N(1)-(5-phospho-D-ribosyl)glycinamide(1-)  (intracellular)
   Genes: PFL_1089 or PFL_4441 or PFL_0666

46. 5-Phospho-D-ribosylamine:glycine ligase (ADP-forming), EC 6.3.4.13
   H(+) + N(1)-(5-phospho-D-ribosyl)glycinamide(1-) + ADP + phosphate <-> glycine + ATP + 5-phosphonato-D-ribosylaminium(1-)  (intracellular)
   Genes: PFL_0665

47. 5'-Inosinate phosphoribohydrolase, EC 3.2.2.12
   hypoxanthine + D-ribose 5-phosphate <-> IMP(2-) + H2O  (intracellular)
   Genes: PFL_5138

48. XMP:pyrophosphate phosphoribosyltransferase, EC 2.4.2.22, 2.4.2.8
   9H-xanthine + 5-phosphoribosyl diphosphate <-> diphosphate(3-) + 5'-xanthylate(2-)  (intracellular)
   Genes: PFL_5138 or PFL_6032

49. GMP:diphosphate 5-phospho-alpha-D-ribosyltransferase, EC 2.4.2.22, 2.4.2.7, 2.4.2.8
   guanine + 5-phosphoribosyl diphosphate <-> diphosphate(3-) + GMP(3-)  (intracellular)
   Genes: PFL_5138 or PFL_6032 or PFL_1909

50. Guanosine 5'-monophosphate phosphohydrolase, EC 3.1.3.1, 3.1.3.2, 3.1.3.25, 3.1.3.31, 3.1.3.5, 3.1.3.6, 3.6.1.11
   guanosine + phosphate <-> GMP(3-) + H2O  (intracellular)
   Genes: PFL_0994 or PFL_1204 or PFL_4270

51. GTP diphosphohydrolase (diphosphate-forming), EC 3.5.4.25, 3.6.1.19, 3.6.1.55, 3.6.1.8, 3.6.1.9
   H2O + GTP <-> H(+) + diphosphate(3-) + GMP(3-)  (intracellular)
   Genes: PFL_4445 or PFL_5845

52. ATP:sulfate adenylyltransferase, EC 2.7.7.4
   H(+) + ATP + sulfate <-> diphosphate(3-) + adenosine 5'-phosphosulfate  (intracellular)
   Genes: PFL_0935 or PFL_0936 or PFL_5480 or PFL_5482

53. ATP:adenylylsulfate 3'-phosphotransferase, EC 2.7.1.25
   H(+) + 3'-phosphoadenosine-5'-phosphosulfate + ADP <-> adenosine 5'-phosphosulfate + ATP  (intracellular)
   Genes: PFL_0529 or PFL_0936 or PFL_5482 or PFL_0298

54. XTP pyrophosphohydrolase, EC 3.6.1.-, 3.6.1.19
   H(+) + diphosphate(3-) + 5'-xanthylate(2-) <-> XTP(3-) + H2O  (intracellular)
   Genes: PFL_5845

55. ATP diphosphohydrolase (diphosphate-forming), EC 3.6.1.8, 6.5.1.1, 6.5.1.3
   H2O + ATP <-> H(+) + diphosphate(3-) + AMP  (intracellular)
   Genes: PFL_4445

56. 2'-Deoxyinosine-5'-triphosphate pyrophosphohydrolase, EC 3.6.1.-, 3.6.1.19
   dITP + H2O <-> H(+) + diphosphate(3-) + dIMP  (intracellular)
   Genes: PFL_5845

57. GTP diphosphate-lyase (cyclizing; 3',5'-cyclic-GMP-forming), EC 4.6.1.1, 4.6.1.2
   diphosphate(3-) + 3',5'-cyclic GMP(1-) <-> GTP  (intracellular)
   Genes: PFL_6008

58. 1-(5'-Phosphoribosyl)-5-amino-4-imidazolecarboxamide:pyrophosphate phosphoribosyltransferase, EC 2.4.2.7
   5-phosphoribosyl diphosphate + 5-amino-4-imidazolecarboxyamide <-> diphosphate(3-) + 5-amino-1-(5-phospho-D-ribosyl)imidazole-4-carboxamide(2-)  (intracellular)
   Genes: PFL_1909

59. 1-(5'-Phosphoribosyl)-5-amino-4-(N-succinocarboxamide)-imidazole AMP-lyase, EC 4.3.2.2
   (2S)-2-[5-amino-1-(5-O-phosphonato-beta-D-ribosyl)imidazole-4-carboxamido]succinate <-> 5-amino-1-(5-phospho-D-ribosyl)imidazole-4-carboxamide(2-) + fumarate(2-)  (intracellular)
   Genes: PFL_3893

60. Xanthosine 5'-phosphate phosphohydrolase, EC 3.1.3.5
   H2O + 5'-xanthylate(2-) <-> xanthosine + phosphate  (intracellular)
   Genes: PFL_0994 or PFL_1204 or PFL_4270

61. Xanthosine ribohydrolase, EC 3.2.2.1
   H2O + xanthosine <-> 9H-xanthine + beta-D-ribose  (intracellular)
   Genes: PFL_2107

62. Adenosine ribohydrolase, EC 3.2.2.1, 3.2.2.7, 3.2.2.8
   H2O + adenosine <-> adenine + beta-D-ribose  (intracellular)
   Genes: PFL_2107

63. Inosine ribohydrolase, EC 3.2.2.1, 3.2.2.2, 3.2.2.8
   H2O + inosine <-> hypoxanthine + beta-D-ribose  (intracellular)
   Genes: PFL_2107

64. Guanosine ribohydrolase, EC 3.2.2.1, 3.2.2.2, 3.2.2.8
   H2O + guanosine <-> guanine + beta-D-ribose  (intracellular)
   Genes: PFL_2107

65. Guanine aminohydrolase, EC 3.5.4.3
   H(+) + H2O + guanine <-> NH4(+) + 9H-xanthine  (intracellular)
   Genes: PFL_1886

66. Urea amidohydrolase, EC 3.5.1.5
   2 H(+) + urea + H2O <-> CO(2) + 2 NH4(+)  (intracellular)
   Genes: PFL_0631 or PFL_0632 or PFL_0635

67. (S)-ureidoglycolate amidohydrolase (decarboxylating), EC 3.5.3.19
   2 H(+) + H2O + (-)-ureidoglycolate <-> CO(2) + 2 NH4(+) + glyoxylate  (intracellular)
   Genes: PFL_4369

68. ATP:carbamate phosphotransferase, EC 2.7.2.2
   2 H(+) + carbamoyl phosphate(2-) + ADP <-> CO(2) + NH4(+) + ATP  (intracellular)
   Genes: PFL_4637

69. hypoxanthine:NAD+ oxidoreductase, EC 1.1.1.204, 1.17.1.4
   H2O + hypoxanthine + NAD(+) <-> H(+) + NADH(2-) + 9H-xanthine  (intracellular)
   Genes: PFL_1888 or PFL_1889

70. xanthine:NAD+ oxidoreductase, EC 1.1.1.204, 1.17.1.4
   H(+) + NADH(2-) + 7,9-dihydro-1H-purine-2,6,8(3H)-trione <-> 9H-xanthine + H2O + NAD(+)  (intracellular)
   Genes: PFL_1888 or PFL_1889

71. Hypoxanthine:oxygen oxidoreductase, EC 1.17.1.4, 1.17.3.2, 1.2.3.11
   H2O + hypoxanthine + dioxygen <-> 9H-xanthine + hydrogen peroxide  (intracellular)
   Genes: PFL_1888 or PFL_1889

72. Xanthine:oxygen oxidoreductase, EC 1.17.3.2
   hydrogen peroxide + 7,9-dihydro-1H-purine-2,6,8(3H)-trione <-> 9H-xanthine + H2O + dioxygen  (intracellular)
   Genes: PFL_1888 or PFL_1889

73. AMP phosphoribohydrolase, EC 3.2.2.4
   adenine + D-ribose 5-phosphate <-> AMP + H2O  (intracellular)
   Genes: PFL_5424

74. Adenosine:phosphate alpha-D-ribosyltransferase, EC 2.4.2.1, 2.4.2.28
   adenosine + phosphate <-> adenine + alpha-D-ribose 1-phosphate(2-)  (intracellular)
   Genes: PFL_2107

75. D-Ribose 1,5-phosphomutase, EC 5.4.2.2, 5.4.2.7
   alpha-D-ribose 1-phosphate(2-) <-> D-ribose 5-phosphate  (intracellular)
   Genes: PFL_3231 or PFL_6054

76. ATP:D-ribose-5-phosphate diphosphotransferase, EC 2.7.6.1
   H(+) + AMP + 5-phosphoribosyl diphosphate <-> ATP + D-ribose 5-phosphate  (intracellular)
   Genes: PFL_5165

77. ADP-ribose ribophosphohydrolase, EC 3.6.1.-, 3.6.1.13, 3.6.1.21, 3.6.1.53
   H2O + ADP-D-ribose <-> 2 H(+) + AMP + D-ribose 5-phosphate  (intracellular)
   Genes: PFL_0541 or PFL_2463 or PFL_3331 or PFL_0297

78. ATP:GDP phosphotransferase, EC 2.7.4.6, 2.7.4.8
   H(+) + GTP + ADP <-> ATP + GDP(2-)  (intracellular)
   Genes: PFL_4958 or PFL_1697 or PFL_4797

79. Allantoate amidinohydrolase, EC 3.5.3.4
   H2O + allantoate <-> urea + (-)-ureidoglycolate  (intracellular)
   Genes: PFL_4368

80. 1-(5-Phosphoribosyl)-5-amino-4-carboxyimidazole:L-aspartate ligase (ADP-forming), EC 6.3.2.6
   H(+) + (2S)-2-[5-amino-1-(5-O-phosphonato-beta-D-ribosyl)imidazole-4-carboxamido]succinate + ADP + phosphate <-> ATP + L-aspartate(1-) + 5-amino-1-(5-phosphonato-D-ribosyl)imidazole-4-carboxylate  (intracellular)
   Genes: PFL_1460

81. 5-carboxyamino-1-(5-phospho-D-ribosyl)imidazole carboxymutase, EC 5.4.99.18
   5-amino-1-(5-phosphonato-D-ribosyl)imidazole-4-carboxylate <-> 5-carboxylatoamino-1-(5-O-phosphonato-D-ribosyl)imidazole(3-)  (intracellular)
   Genes: PFL_6126

82. ATP:ADP phosphatransferase, EC 2.4.2.12, 2.7.4.6, 3.6.4.10
   ATP + ADP <-> ATP + ADP  (intracellular)
   Genes: PFL_4958 or PFL_1697 or PFL_4797

83. ATP:AMP phosphotransferase, EC 2.7.4.3
   AMP + ATP <-> 2 ADP  (intracellular)
   Genes: PFL_1148

84. ATP:IDP phosphotransferase, EC 2.7.4.6
   H(+) + ATP + IDP <-> ITP(3-) + ADP  (intracellular)
   Genes: PFL_4958

85. 5-hydroxyisourate amidohydrolase, EC 3.5.2.17
   H(+) + 5-hydroxy-2-oxo-4-ureido-2,5-dihydro-1H-imidazole-5-carboxylate <-> 5-hydroxyisouric acid + H2O  (intracellular)
   Genes: PFL_0198 or PFL_4365

86. guanosine 3'-diphosphate 5'-triphosphate 5'-phosphohydrolase, EC 3.6.1.11, 3.6.1.40
   2 H(+) + guanosine 3',5'-bis(diphosphate) + phosphate <-> H(+) + guanosine 3'-diphosphate 5'-triphosphate + H2O  (intracellular)
   Genes: PFL_5983

87. ATP:GTP 3'-diphosphotransferase, EC 2.7.6.5
   H(+) + AMP + guanosine 3'-diphosphate 5'-triphosphate <-> ATP + GTP  (intracellular)
   Genes: PFL_4446

88. P1,P4-bis(5'-adenosyl)-tetraphosphate nucleotidebisphosphohydrolase, EC 3.6.1.41
   2 H(+) + 2 ADP <-> P(1),P(4)-bis(5'-adenosyl) tetraphosphate(4-) + H2O  (intracellular)
   Genes: PFL_5651

89. ATP phosphohydrolase, EC 3.6.3.6
   H2O + ATP <-> H(+) + ADP + phosphate  (intracellular)
   Genes: PFL_4445

90. ATP:dIDP phosphotransferase, EC 2.7.4.6
   dIDP + ATP <-> dITP + ADP  (intracellular)
   Genes: PFL_4958

91. ATP:adenosine 5'-phosphotransferase, EC 2.7.1.20, 2.7.1.74
   H(+) + AMP + ADP <-> adenosine + ATP  (intracellular)
   Genes: PFL_0994 or PFL_1204 or PFL_4270

92. Adenosine 5'-monophosphate phosphohydrolase, EC 3.1.3.1, 3.1.3.2, 3.1.3.31, 3.1.3.5, 3.1.3.6, 3.6.1.11, 3.6.1.5, 3.6.1.9
   adenosine + phosphate <-> AMP + H2O  (intracellular)
   Genes: PFL_0994 or PFL_1204 or PFL_4270